One subsystem of Escherichia_27 (cgj-tang/MAMBO_MCMC_run), a genome-scale metabolic model of an organism or community that the file does not name: 6 reactions and 4 genes.
The model file names no subsystems; reactions are grouped by the subsystem or pathway that their identifiers have in BiGG, VMH, KEGG or MetaCyc, so a group may be only a fragment of its pathway.

reaction | equation | compartment | EC | gene rule | PMID
Undecaprenyl-diphosphate phosphohydrolase | H2O + Bactoprenyl diphosphate => Phosphate + H+ + Undecaprenylphosphate | cytosol_0 | 3.6.1.27 | kb|g.3210.peg.3297 | -
UDPMurAc(oyl-L-Ala-D-gamma-Glu-L-Lys-D-Ala-D-Ala):undecaprenyl- | Undecaprenylphosphate + UDP-N-acetylmuramoyl-L-alanyl-D-glutamyl-6-carboxy-L-lysyl-D-alanyl- D-alanine <=> UMP + Undecaprenyl-diphospho-N-acetylmuramoyl-L-alanyl-D-glutamyl-meso-2-6-diaminopimeloyl-D-alanyl-D-alanine | cytosol_0 | 2.7.8.13 | kb|g.3210.peg.3894 | -
UDPMurAc(oyl-L-Ala-D-gamma-Glu-L-Lys-D-Ala-D-Ala):undecaprenyl- | Undecaprenylphosphate + UDPMurAc(oyl-L-Ala-D-gamma-Glu-L-Lys-D-Ala-D-Ala) <=> UMP + MurAc(oyl-L-Ala-D-gamma-Glu-L-Lys-D-Ala-D-Ala)-diphospho- undecaprenol | cytosol_0 | 2.7.8.13 | kb|g.3210.peg.3894 | -
UDP-N-acetylglucosamine-N-acetylmuramyl-(pentapeptide)pyrophosphoryl-undecaprenol N-acetylglucosamine transferase | UDP-N-acetylglucosamine + MurAc(oyl-L-Ala-D-gamma-Glu-L-Lys-D-Ala-D-Ala)-diphospho- undecaprenol <=> UDP + Undecaprenyl-diphospho-N-acetylmuramoyl-(N-acetylglucosamine)-L-alanyl-gamma-D-glutamyl-L-lysyl-D-alanyl-D-alanine | cytosol_0 | 2.4.1.227 | kb|g.3210.peg.3999 | -
Undecaprenyl-diphospho-N-acetylmuramoyl-(N-acetylglucosamine)- | ATP + NH3 + Undecaprenyl-diphospho-N-acetylmuramoyl-(N-acetylglucosamine)-L-alanyl-gamma-D-glutamyl-L-lysyl-D-alanyl-D-alanine => ADP + Phosphate + H+ + Undecaprenyl-diphospho-N-acetylmuramoyl-(N-acetylglucosamine)-L-alanyl-D-isoglutaminyl-L-lysyl-D-alanyl-D-alanine | cytosol_0 | 6.3.5.- | kb|g.3210.peg.2978 | -
UDP-N-acetylglucosamine-N-acetylmuramyl-(pentapeptide)pyrophosphoryl-undecaprenol N-acetylglucosamine transferase | UDP-N-acetylglucosamine + Undecaprenyl-diphospho-N-acetylmuramoyl-L-alanyl-D-glutamyl-meso-2-6-diaminopimeloyl-D-alanyl-D-alanine <=> UDP + Undecaprenyl-diphospho-N-acetylmuramoyl--N-acetylglucosamine-L-ala-D-glu-meso-2-6-diaminopimeloyl-D-ala-D-ala | cytosol_0 | 2.4.1.227 | kb|g.3210.peg.3999 | -

Genes: kb|g.3210.peg.2978, kb|g.3210.peg.3297, kb|g.3210.peg.3999, kb|g.3210.peg.3894

Subsystem: Peptidoglycan biosynthesis